Carbohydrate Metabolism in an organism or community that the file does not name
Subsystem of SRR9220328.asm1 (Gibbons-Lab/2021_microbiome_course_data), a genome-scale metabolic model of an organism or community that the file does not name. It holds 13 reactions and 12 genes.
The model file names no subsystems; reactions are grouped by the subsystem or pathway that their identifiers have in BiGG, VMH, KEGG or MetaCyc, so a group may be only a fragment of its pathway.

1. 6-phospho-beta-galactosidase
   H2O + Lactose-6-phosphate ⇌ D-Galactose 6-phosphate + Beta-D-Glucose  (cytosol)
   Genes: k141_52_45

2. ATP D-glucose 6-phosphotransferase
   ATP + Beta-D-Glucose → ADP + Beta D glucose 6 phosphate + H+  (cytosol)
   Genes: k141_47_84

3. Alpha-D-Glucose 1-epimerase
   D-Glucose ⇌ Beta-D-Glucose  (cytosol)
   Genes: k141_64_151

4. Arbutin 6-phosphate glucohydrolase
   Arbutin 6-phosphate + H2O → Beta D glucose 6 phosphate + Hydroquinone  (cytosol)
   Genes: k141_52_186

5. Acetolactate decarboxylase, EC 4.1.1.5
   (S)-2-Acetolactate + H+ → R Acetoin + CO2  (cytosol)
   Genes: k141_52_24

6. N-acetyl-D-mannosamine kinase
   N-Acetyl-D-mannosamine + ATP → N-Acetyl-D-mannosamine 6-phosphate + ADP + H+  (cytosol)
   Genes: k141_11_9

7. Gluconokinase
   ATP + D-Gluconate → 6-Phospho-D-gluconate + ADP + H+  (cytosol)
   Genes: k141_61_27

8. Hexokinase (D-glucose:ATP)
   ATP + D-Glucose → ADP + D-Glucose 6-phosphate + H+  (cytosol)
   Genes: k141_47_84

9. Hexokinase (D-fructose:ATP)
   ATP + D-Fructose → ADP + D-Fructose 6-phosphate + H+  (cytosol)
   Genes: k141_41_161

10. NAD synthase (nh3)
   ATP + Deamino-NAD+ + Ammonium → AMP + Nicotinamide adenine dinucleotide + Diphosphate + H+  (cytosol)
   Genes: k141_41_147

11. Phosphoglycolate phosphatase
   2-Phosphoglycolate + H2O → Glycolate + Phosphate  (cytosol)
   Genes: k141_64_8

12. Ribokinase reversible
   ATP + D-Ribose → ADP + Alpha-D-Ribose 5-phosphate + H+  (cytosol)
   Genes: k141_41_161

13. Tagatose-6-phosphate kinase
   ATP + D-Tagatose 6-phosphate → ADP + D-Tagatose 1,6-biphosphate + H+  (cytosol)
   Genes: k141_41_222 and k141_41_223

Genes: k141_52_45, k141_52_186, k141_52_24, k141_11_9, k141_47_84, k141_64_151, k141_61_27, k141_41_161, k141_41_147, k141_64_8, k141_41_222, k141_41_223